One subsystem of halo_metacyc_kegg (Halo-GEM), a genome-scale metabolic model of an organism that the file does not name: 7 reactions and 7 genes.

reaction | equation | compartment | EC | gene rule | PMID
1,6-anhydro-N-acetylmuramoyl-L-alanine amidase | GlcNAc-1,6-anhMurNAc-L-Ala-gamma-D-Glu-DAP-D-Ala + H2O → N-acetyl-beta-D-glucosamine-1,6-anhydro-N-acetyl-beta-D-muramate + L-alanyl-gamma-D-glutamyl-meso-2,6-diaminopimeloyl-D-alanine | system | 3.5.1.28 | TD01GL003064 | -
beta-N-acetylhexosaminidase;glcNAc-1,6-anhMurNAcaminidase | N-acetyl-beta-D-glucosamine-1,6-anhydro-N-acetyl-beta-D-muramate + H2O → 1,6-anhydro-N-acetyl-beta-muramate + N-acetyl-beta-D-glucosamine | system | 3.2.1.52 | TD01GL001680 | -
anhydro-N-acetylmuramic acid kinase | ATP + 1,6-anhydro-N-acetyl-beta-muramate + H2O → ADP + N-acetyl-D-muramate 6-phosphate + H+ | system | 2.7.1.170 | TD01GL000389 | -
N-acetyl-beta-muramate 6-phosphate phosphatase | N-acetyl-D-muramate 6-phosphate + H2O → N-Acetylmuramate + phosphate | system | 3.1.3.105 | TD01GL001870 | -
N-acetyl-D-muramate 1-kinase | ATP + N-Acetylmuramate → ADP + N-acetyl-alpha-D-muramate 1-phosphate + H+ | system | 2.7.1.221 | TD01GL002917 | -
N-acetyl-alpha-D-muramate 1-phosphate uridylyltransferase | N-acetyl-alpha-D-muramate 1-phosphate + H+ + UDP → phosphate + UDP-N-acetyl-alpha-D-muramate | system | 2.7.7.99 | TD01GL002918 | -
UDP-N-acetylmuramate--L-alanyl-gamma-D-glutamyl-meso-2,6-diaminoheptandioate ligase;UDP-N-acetylmuramate:L-alanyl-gamma-D-glutamyl-meso-diaminopimelate ligase | ATP + L-alanyl-gamma-D-glutamyl-meso-diaminopimelate + UDP-N-acetyl-alpha-D-muramate → ADP + H+ + phosphate + UDP-N-acetyl-alpha-D-muramoyl-L-alanyl-gamma-D-glutamyl-meso-2,6-diaminopimelate | system | 6.3.2.45 | TD01GL001553 | -

Subsystem: anhydromuropeptides recycling II